EcuniculiEC1 (maureencarey/paradigm): Nucleotides
Organism: an organism or community that the file does not name
4 reactions and 4 genes.
The model file names no subsystems; reactions are grouped by the subsystem or pathway that their identifiers have in BiGG, VMH, KEGG or MetaCyc, so a group may be only a fragment of its pathway.

1. Sulfate adenylyltransferase, EC 2.7.7.4
   ATP + H+ + Sulfate => Adenosine 5'-phosphosulfate + Diphosphate  (cytoplasm)
   Genes: AEWD_041060-t26_1-p1 or AEWD_090070-t26_1-p1
   Rhea 18134, 18135; KEGG R00529; MetaNetX MNXR104240

2. Nucleoside-diphosphate kinase (ATP dIDP), EC 2.7.4.6
   ATP + DIDP; 2'-deoxyinosine-5'-diphosphate(3-) => ADP + DITP(4-)  (cytoplasm)
   Genes: AEWD_061540-t26_1-p1
   Rhea 30941, 30942; KEGG R03530; MetaNetX MNXR101934

3. Adenylate kinase (d form)
   DAMP + DATP => 2 DADP  (cytoplasm)
   Genes: AEWD_060600-t26_1-p1
   MetaNetX MNXR95454

4. Dinucleosidetriphosphatase, EC 3.6.1.29
   P1,P3-Bis(5'-adenosyl) triphosphate + H2O => ADP + AMP + 2 H+  (cytoplasm)
   Rhea 13896, 13894; KEGG R00187; MetaNetX MNXR96340